# Metabolic pathways - Legionella pneumophila subsp. pneumophila Thunder Bay (part 1 of 6)
KEGG pathway lpm01100
Organism: Legionella pneumophila subsp. pneumophila Thunder Bay (Prokaryotes > Bacteria > other Gammaproteobacteria > Legionella)
The steps and any description are KEGG's general ones. This genome's genes are matched to them by orthology.
Class: Pathway map

## Fatty acid biosynthesis, elongation (module M00083, complete in this genome)
(1) Acetyl-[acyl-carrier protein] + Malonyl-[acyl-carrier protein] <=> Acetoacetyl-[acp]. Acetyl-[acyl-carrier protein] + Malonyl-[acyl-carrier protein] <=> Acetoacetyl-[acp] + CO2 + Acyl-carrier protein (R04355, EC 2.3.1.179, 2.3.1.41). Catalysed by 3-oxoacyl-[acyl-carrier-protein] synthase I: fabF (LP6_0353), fabF (LP6_0354); 3-oxoacyl-[acyl-carrier-protein] synthase II: fabF2 (LP6_0107), fabF1 (LP6_1378), LP6_1920.
(2) Acetoacetyl-[acp] <=> (3R)-3-Hydroxybutanoyl-[acyl-carrier protein]. (3R)-3-Hydroxybutanoyl-[acyl-carrier protein] + NADP+ <=> Acetoacetyl-[acp] + NADPH + H+ (R04533, EC 1.1.1.100). Catalysed by 3-oxoacyl-[acyl-carrier protein] reductase: fabG (LP6_1376), fabG1 (LP6_2259).
(3) (3R)-3-Hydroxybutanoyl-[acyl-carrier protein] <=> But-2-enoyl-[acyl-carrier protein]. (3R)-3-Hydroxybutanoyl-[acyl-carrier protein] <=> But-2-enoyl-[acyl-carrier protein] + H2O (R04428, EC 4.2.1.59). Catalysed by 3-hydroxyacyl-[acyl-carrier-protein] dehydratase: fabZ (LP6_0501).
(4) But-2-enoyl-[acyl-carrier protein] <=> Butyryl-[acp]. Butyryl-[acp] + NAD+ <=> But-2-enoyl-[acyl-carrier protein] + NADH + H+ (R04429, EC 1.3.1.9). Catalysed by enoyl-[acyl-carrier protein] reductase I: fabI (LP6_1833). Alternatively: Butyryl-[acp] + NADP+ <=> But-2-enoyl-[acyl-carrier protein] + NADPH + H+ (R04430, EC 1.3.1.10, 1.3.1.104). Catalysed by enoyl-[acyl-carrier protein] reductase I: fabI; enoyl-[acyl-carrier protein] reductase III: fabL (LP6_0350).
(5) Butyryl-[acp] + Malonyl-[acyl-carrier protein] <=> 3-Oxohexanoyl-[acp]. Butyryl-[acp] + Malonyl-[acyl-carrier protein] <=> 3-Oxohexanoyl-[acp] + CO2 + Acyl-carrier protein (R04952, EC 2.3.1.179, 2.3.1.41). Catalysed by 3-oxoacyl-[acyl-carrier-protein] synthase I: fabF; 3-oxoacyl-[acyl-carrier-protein] synthase II: fabF2, fabF1, LP6_1920.
(6) 3-Oxohexanoyl-[acp] <=> (3R)-3-Hydroxyhexanoyl-[acyl-carrier protein]. (3R)-3-Hydroxyhexanoyl-[acyl-carrier protein] + NADP+ <=> 3-Oxohexanoyl-[acp] + NADPH + H+ (R04953, EC 1.1.1.100). Catalysed by 3-oxoacyl-[acyl-carrier protein] reductase: fabG, fabG1.
(7) (3R)-3-Hydroxyhexanoyl-[acyl-carrier protein] <=> trans-Hex-2-enoyl-[acp]. (3R)-3-Hydroxyhexanoyl-[acyl-carrier protein] <=> trans-Hex-2-enoyl-[acp] + H2O (R04954, EC 4.2.1.59). Catalysed by 3-hydroxyacyl-[acyl-carrier-protein] dehydratase: fabZ.
(8) trans-Hex-2-enoyl-[acp] <=> Hexanoyl-[acp]. Hexanoyl-[acp] + NAD+ <=> trans-Hex-2-enoyl-[acp] + NADH + H+ (R04955, EC 1.3.1.9). Catalysed by enoyl-[acyl-carrier protein] reductase I: fabI. Alternatively: Hexanoyl-[acp] + NADP+ <=> trans-Hex-2-enoyl-[acp] + NADPH + H+ (R04956, EC 1.3.1.10, 1.3.1.104). Catalysed by enoyl-[acyl-carrier protein] reductase I: fabI; enoyl-[acyl-carrier protein] reductase III: fabL.
(9) Hexanoyl-[acp] + Malonyl-[acyl-carrier protein] <=> 3-Oxooctanoyl-[acp]. Hexanoyl-[acp] + Malonyl-[acyl-carrier protein] <=> 3-Oxooctanoyl-[acp] + CO2 + Acyl-carrier protein (R04957, EC 2.3.1.179, 2.3.1.41). Catalysed by 3-oxoacyl-[acyl-carrier-protein] synthase I: fabF; 3-oxoacyl-[acyl-carrier-protein] synthase II: fabF2, fabF1, LP6_1920.
(10) 3-Oxooctanoyl-[acp] <=> (3R)-3-Hydroxyoctanoyl-[acyl-carrier protein]. (3R)-3-Hydroxyoctanoyl-[acyl-carrier protein] + NADP+ <=> 3-Oxooctanoyl-[acp] + NADPH + H+ (R04536, EC 1.1.1.100). Catalysed by 3-oxoacyl-[acyl-carrier protein] reductase: fabG, fabG1.
(11) (3R)-3-Hydroxyoctanoyl-[acyl-carrier protein] <=> trans-Oct-2-enoyl-[acp]. (3R)-3-Hydroxyoctanoyl-[acyl-carrier protein] <=> trans-Oct-2-enoyl-[acp] + H2O (R04537, EC 4.2.1.59). Catalysed by 3-hydroxyacyl-[acyl-carrier-protein] dehydratase: fabZ.
(12) trans-Oct-2-enoyl-[acp] <=> Octanoyl-[acp]. Octanoyl-[acp] + NAD+ <=> trans-Oct-2-enoyl-[acp] + NADH + H+ (R04958, EC 1.3.1.9). Catalysed by enoyl-[acyl-carrier protein] reductase I: fabI. Alternatively: Octanoyl-[acp] + NADP+ <=> trans-Oct-2-enoyl-[acp] + NADPH + H+ (R04959, EC 1.3.1.10, 1.3.1.104). Catalysed by enoyl-[acyl-carrier protein] reductase I: fabI; enoyl-[acyl-carrier protein] reductase III: fabL.
(13) Octanoyl-[acp] + Malonyl-[acyl-carrier protein] <=> 3-Oxodecanoyl-[acp]. Octanoyl-[acp] + Malonyl-[acyl-carrier protein] <=> 3-Oxodecanoyl-[acp] + CO2 + Acyl-carrier protein (R04960, EC 2.3.1.179, 2.3.1.41). Catalysed by 3-oxoacyl-[acyl-carrier-protein] synthase I: fabF; 3-oxoacyl-[acyl-carrier-protein] synthase II: fabF2, fabF1, LP6_1920.
(14) 3-Oxodecanoyl-[acp] <=> (3R)-3-Hydroxydecanoyl-[acyl-carrier protein]. (3R)-3-Hydroxydecanoyl-[acyl-carrier protein] + NADP+ <=> 3-Oxodecanoyl-[acp] + NADPH (R04534, EC 1.1.1.100). Catalysed by 3-oxoacyl-[acyl-carrier protein] reductase: fabG, fabG1.
(15) (3R)-3-Hydroxydecanoyl-[acyl-carrier protein] <=> trans-Dec-2-enoyl-[acp]. (3R)-3-Hydroxydecanoyl-[acyl-carrier protein] <=> trans-Dec-2-enoyl-[acp] + H2O (R04535, EC 4.2.1.59). Catalysed by 3-hydroxyacyl-[acyl-carrier-protein] dehydratase: fabZ.
(16) trans-Dec-2-enoyl-[acp] <=> Decanoyl-[acp]. Decanoyl-[acp] + NAD+ <=> trans-Dec-2-enoyl-[acp] + NADH + H+ (R04961, EC 1.3.1.9). Catalysed by enoyl-[acyl-carrier protein] reductase I: fabI. Alternatively: Decanoyl-[acp] + NADP+ <=> trans-Dec-2-enoyl-[acp] + NADPH + H+ (R04962, EC 1.3.1.10, 1.3.1.104). Catalysed by enoyl-[acyl-carrier protein] reductase I: fabI; enoyl-[acyl-carrier protein] reductase III: fabL.
(17) Decanoyl-[acp] + Malonyl-[acyl-carrier protein] <=> 3-Oxododecanoyl-[acp]. Decanoyl-[acp] + Malonyl-[acyl-carrier protein] <=> 3-Oxododecanoyl-[acp] + CO2 + Acyl-carrier protein (R04963, EC 2.3.1.179, 2.3.1.41). Catalysed by 3-oxoacyl-[acyl-carrier-protein] synthase I: fabF; 3-oxoacyl-[acyl-carrier-protein] synthase II: fabF2, fabF1, LP6_1920.
(18) 3-Oxododecanoyl-[acp] <=> (3R)-3-Hydroxydodecanoyl-[acyl-carrier protein]. (3R)-3-Hydroxydodecanoyl-[acyl-carrier protein] + NADP+ <=> 3-Oxododecanoyl-[acp] + NADPH + H+ (R04964, EC 1.1.1.100). Catalysed by 3-oxoacyl-[acyl-carrier protein] reductase: fabG, fabG1.
(19) (3R)-3-Hydroxydodecanoyl-[acyl-carrier protein] <=> trans-Dodec-2-enoyl-[acp]. (3R)-3-Hydroxydodecanoyl-[acyl-carrier protein] <=> trans-Dodec-2-enoyl-[acp] + H2O (R04965, EC 4.2.1.59). Catalysed by 3-hydroxyacyl-[acyl-carrier-protein] dehydratase: fabZ.
(20) trans-Dodec-2-enoyl-[acp] <=> Dodecanoyl-[acyl-carrier protein]. Dodecanoyl-[acyl-carrier protein] + NAD+ <=> trans-Dodec-2-enoyl-[acp] + NADH + H+ (R04724, EC 1.3.1.9). Catalysed by enoyl-[acyl-carrier protein] reductase I: fabI. Alternatively: Dodecanoyl-[acyl-carrier protein] + NADP+ <=> trans-Dodec-2-enoyl-[acp] + NADPH + H+ (R04725, EC 1.3.1.10, 1.3.1.104). Catalysed by enoyl-[acyl-carrier protein] reductase I: fabI; enoyl-[acyl-carrier protein] reductase III: fabL.
(21) Dodecanoyl-[acyl-carrier protein] + Malonyl-[acyl-carrier protein] <=> 3-Oxotetradecanoyl-[acp]. Dodecanoyl-[acyl-carrier protein] + Malonyl-[acyl-carrier protein] <=> 3-Oxotetradecanoyl-[acp] + CO2 + Acyl-carrier protein (R04726, EC 2.3.1.179, 2.3.1.41). Catalysed by 3-oxoacyl-[acyl-carrier-protein] synthase I: fabF; 3-oxoacyl-[acyl-carrier-protein] synthase II: fabF2, fabF1, LP6_1920.
(22) 3-Oxotetradecanoyl-[acp] <=> (3R)-3-Hydroxytetradecanoyl-[acyl-carrier protein]. (3R)-3-Hydroxytetradecanoyl-[acyl-carrier protein] + NADP+ <=> 3-Oxotetradecanoyl-[acp] + NADPH + H+ (R04566, EC 1.1.1.100). Catalysed by 3-oxoacyl-[acyl-carrier protein] reductase: fabG, fabG1.
(23) (3R)-3-Hydroxytetradecanoyl-[acyl-carrier protein] <=> trans-Tetradec-2-enoyl-[acp]. (3R)-3-Hydroxytetradecanoyl-[acyl-carrier protein] <=> trans-Tetradec-2-enoyl-[acp] + H2O (R04568, EC 4.2.1.59). Catalysed by 3-hydroxyacyl-[acyl-carrier-protein] dehydratase: fabZ.
(24) trans-Tetradec-2-enoyl-[acp] <=> Tetradecanoyl-[acp]. Tetradecanoyl-[acp] + NAD+ <=> trans-Tetradec-2-enoyl-[acp] + NADH + H+ (R04966, EC 1.3.1.9). Catalysed by enoyl-[acyl-carrier protein] reductase I: fabI. Alternatively: Tetradecanoyl-[acp] + NADP+ <=> trans-Tetradec-2-enoyl-[acp] + NADPH + H+ (R04967, EC 1.3.1.10, 1.3.1.104). Catalysed by enoyl-[acyl-carrier protein] reductase I: fabI; enoyl-[acyl-carrier protein] reductase III: fabL.
(25) Tetradecanoyl-[acp] + Malonyl-[acyl-carrier protein] <=> 3-Oxohexadecanoyl-[acp]. Tetradecanoyl-[acp] + Malonyl-[acyl-carrier protein] <=> 3-Oxohexadecanoyl-[acp] + CO2 + Acyl-carrier protein (R04968, EC 2.3.1.179, 2.3.1.41). Catalysed by 3-oxoacyl-[acyl-carrier-protein] synthase I: fabF; 3-oxoacyl-[acyl-carrier-protein] synthase II: fabF2, fabF1, LP6_1920.
(26) 3-Oxohexadecanoyl-[acp] <=> (3R)-3-Hydroxypalmitoyl-[acyl-carrier protein]. (3R)-3-Hydroxypalmitoyl-[acyl-carrier protein] + NADP+ <=> 3-Oxohexadecanoyl-[acp] + NADPH + H+ (R04543, EC 1.1.1.100). Catalysed by 3-oxoacyl-[acyl-carrier protein] reductase: fabG, fabG1.
(27) (3R)-3-Hydroxypalmitoyl-[acyl-carrier protein] <=> trans-Hexadec-2-enoyl-[acp]. (3R)-3-Hydroxypalmitoyl-[acyl-carrier protein] <=> trans-Hexadec-2-enoyl-[acp] + H2O (R04544, EC 4.2.1.59). Catalysed by 3-hydroxyacyl-[acyl-carrier-protein] dehydratase: fabZ.
(28) trans-Hexadec-2-enoyl-[acp] <=> Hexadecanoyl-[acp]. Hexadecanoyl-[acp] + NAD+ <=> trans-Hexadec-2-enoyl-[acp] + NADH + H+ (R04969, EC 1.3.1.9). Catalysed by enoyl-[acyl-carrier protein] reductase I: fabI. Alternatively: Hexadecanoyl-[acp] + NADP+ <=> trans-Hexadec-2-enoyl-[acp] + NADPH + H+ (R04970, EC 1.3.1.10, 1.3.1.104). Catalysed by enoyl-[acyl-carrier protein] reductase I: fabI; enoyl-[acyl-carrier protein] reductase III: fabL.

## beta-Oxidation (module M00087, complete in this genome)
(1) Palmitoyl-CoA <=> trans-Hexadec-2-enoyl-CoA. Palmitoyl-CoA + FAD <=> trans-Hexadec-2-enoyl-CoA + FADH2 (R01279, EC 1.3.99.-). Catalysed by acyl-CoA dehydrogenase: LP6_0296, LP6_1703.
(2) trans-Hexadec-2-enoyl-CoA <=> (S)-3-Hydroxyhexadecanoyl-CoA. (S)-3-Hydroxyhexadecanoyl-CoA <=> trans-Hexadec-2-enoyl-CoA + H2O (R04738, EC 4.2.1.17). Catalysed by 3-hydroxyacyl-CoA dehydrogenase / enoyl-CoA hydratase / 3-hydroxybutyryl-CoA epimerase: yfcX (LP6_1575).
(3) (S)-3-Hydroxyhexadecanoyl-CoA <=> 3-Oxopalmitoyl-CoA. (S)-3-Hydroxyhexadecanoyl-CoA + NAD+ <=> 3-Oxopalmitoyl-CoA + NADH + H+ (R04737, EC 1.1.1.35). Catalysed by 3-hydroxyacyl-CoA dehydrogenase / enoyl-CoA hydratase / 3-hydroxybutyryl-CoA epimerase: yfcX; 3-hydroxyacyl-CoA dehydrogenase: LP6_1333.
(4) 3-Oxopalmitoyl-CoA <=> Tetradecanoyl-CoA + Acetyl-CoA. Tetradecanoyl-CoA + Acetyl-CoA <=> CoA + 3-Oxopalmitoyl-CoA (R03991, EC 2.3.1.16). Catalysed by acetyl-CoA acyltransferase: fadA (LP6_1334).
(5) Tetradecanoyl-CoA <=> trans-Tetradec-2-enoyl-CoA. Tetradecanoyl-CoA + FAD <=> trans-Tetradec-2-enoyl-CoA + FADH2 (R03990, EC 1.3.99.-). Catalysed by acyl-CoA dehydrogenase: LP6_0296, LP6_1703.
(6) trans-Tetradec-2-enoyl-CoA <=> (S)-3-Hydroxytetradecanoyl-CoA. (S)-3-Hydroxytetradecanoyl-CoA <=> trans-Tetradec-2-enoyl-CoA + H2O (R04740, EC 4.2.1.17). Catalysed by 3-hydroxyacyl-CoA dehydrogenase / enoyl-CoA hydratase / 3-hydroxybutyryl-CoA epimerase: yfcX.
(7) (S)-3-Hydroxytetradecanoyl-CoA <=> 3-Oxotetradecanoyl-CoA. (S)-3-Hydroxytetradecanoyl-CoA + NAD+ <=> 3-Oxotetradecanoyl-CoA + NADH (R04739, EC 1.1.1.35). Catalysed by 3-hydroxyacyl-CoA dehydrogenase / enoyl-CoA hydratase / 3-hydroxybutyryl-CoA epimerase: yfcX; 3-hydroxyacyl-CoA dehydrogenase: LP6_1333.
(8) 3-Oxotetradecanoyl-CoA <=> Lauroyl-CoA + Acetyl-CoA. Lauroyl-CoA + Acetyl-CoA <=> CoA + 3-Oxotetradecanoyl-CoA (R03858, EC 2.3.1.16). Catalysed by acetyl-CoA acyltransferase: fadA.
(9) Lauroyl-CoA <=> 2-trans-Dodecenoyl-CoA. Lauroyl-CoA + FAD <=> 2-trans-Dodecenoyl-CoA + FADH2 (R03857, EC 1.3.99.-). Catalysed by acyl-CoA dehydrogenase: LP6_0296, LP6_1703.
(10) 2-trans-Dodecenoyl-CoA <=> (S)-3-Hydroxydodecanoyl-CoA. (S)-3-Hydroxydodecanoyl-CoA <=> 2-trans-Dodecenoyl-CoA + H2O (R04170, EC 4.2.1.17). Catalysed by 3-hydroxyacyl-CoA dehydrogenase / enoyl-CoA hydratase / 3-hydroxybutyryl-CoA epimerase: yfcX.
(11) (S)-3-Hydroxydodecanoyl-CoA <=> 3-Oxododecanoyl-CoA. (S)-3-Hydroxydodecanoyl-CoA + NAD+ <=> 3-Oxododecanoyl-CoA + NADH + H+ (R04741, EC 1.1.1.35). Catalysed by 3-hydroxyacyl-CoA dehydrogenase / enoyl-CoA hydratase / 3-hydroxybutyryl-CoA epimerase: yfcX; 3-hydroxyacyl-CoA dehydrogenase: LP6_1333.
(12) 3-Oxododecanoyl-CoA <=> Decanoyl-CoA + Acetyl-CoA. Decanoyl-CoA + Acetyl-CoA <=> CoA + 3-Oxododecanoyl-CoA (R04742, EC 2.3.1.16). Catalysed by acetyl-CoA acyltransferase: fadA.
(13) Decanoyl-CoA <=> trans-Dec-2-enoyl-CoA. Decanoyl-CoA + FAD <=> trans-Dec-2-enoyl-CoA + FADH2 (R04754, EC 1.3.99.-). Catalysed by acyl-CoA dehydrogenase: LP6_0296, LP6_1703.
(14) trans-Dec-2-enoyl-CoA <=> (S)-Hydroxydecanoyl-CoA. (S)-Hydroxydecanoyl-CoA <=> trans-Dec-2-enoyl-CoA + H2O (R04744, EC 4.2.1.17). Catalysed by 3-hydroxyacyl-CoA dehydrogenase / enoyl-CoA hydratase / 3-hydroxybutyryl-CoA epimerase: yfcX.
(15) (S)-Hydroxydecanoyl-CoA <=> 3-Oxodecanoyl-CoA. (S)-Hydroxydecanoyl-CoA + NAD+ <=> 3-Oxodecanoyl-CoA + NADH + H+ (R04743, EC 1.1.1.35). Catalysed by 3-hydroxyacyl-CoA dehydrogenase: LP6_1333.
(16) 3-Oxodecanoyl-CoA <=> Octanoyl-CoA + Acetyl-CoA. Octanoyl-CoA + Acetyl-CoA <=> CoA + 3-Oxodecanoyl-CoA (R03778, EC 2.3.1.16). Catalysed by acetyl-CoA acyltransferase: fadA.
(17) Octanoyl-CoA <=> trans-Oct-2-enoyl-CoA. Octanoyl-CoA + FAD <=> trans-Oct-2-enoyl-CoA + FADH2 (R03777, EC 1.3.99.-). Catalysed by acyl-CoA dehydrogenase: LP6_0296, LP6_1703.
(18) trans-Oct-2-enoyl-CoA <=> (S)-3-Hydroxyoctanoyl-CoA. (S)-3-Hydroxyoctanoyl-CoA <=> trans-Oct-2-enoyl-CoA + H2O (R04746, EC 4.2.1.17). Catalysed by 3-hydroxyacyl-CoA dehydrogenase / enoyl-CoA hydratase / 3-hydroxybutyryl-CoA epimerase: yfcX.
(19) (S)-3-Hydroxyoctanoyl-CoA <=> 3-Oxooctanoyl-CoA. (S)-3-Hydroxyoctanoyl-CoA + NAD+ <=> 3-Oxooctanoyl-CoA + NADH + H+ (R04745, EC 1.1.1.35). Catalysed by 3-hydroxyacyl-CoA dehydrogenase / enoyl-CoA hydratase / 3-hydroxybutyryl-CoA epimerase: yfcX; 3-hydroxyacyl-CoA dehydrogenase: LP6_1333.
(20) 3-Oxooctanoyl-CoA <=> Hexanoyl-CoA + Acetyl-CoA. Hexanoyl-CoA + Acetyl-CoA <=> CoA + 3-Oxooctanoyl-CoA (R04747, EC 2.3.1.16). Catalysed by acetyl-CoA acyltransferase: fadA.
(21) Hexanoyl-CoA <=> trans-Hex-2-enoyl-CoA. Hexanoyl-CoA + FAD <=> trans-Hex-2-enoyl-CoA + FADH2 (R04751, EC 1.3.99.-). Catalysed by acyl-CoA dehydrogenase: LP6_0296, LP6_1703.
(22) trans-Hex-2-enoyl-CoA <=> (S)-Hydroxyhexanoyl-CoA. (S)-Hydroxyhexanoyl-CoA <=> trans-Hex-2-enoyl-CoA + H2O (R04749, EC 4.2.1.17). Catalysed by 3-hydroxyacyl-CoA dehydrogenase / enoyl-CoA hydratase / 3-hydroxybutyryl-CoA epimerase: yfcX.
(23) (S)-Hydroxyhexanoyl-CoA <=> 3-Oxohexanoyl-CoA. (S)-Hydroxyhexanoyl-CoA + NAD+ <=> 3-Oxohexanoyl-CoA + NADH + H+ (R04748, EC 1.1.1.35). Catalysed by 3-hydroxyacyl-CoA dehydrogenase / enoyl-CoA hydratase / 3-hydroxybutyryl-CoA epimerase: yfcX; 3-hydroxyacyl-CoA dehydrogenase: LP6_1333.
(24) 3-Oxohexanoyl-CoA <=> Butanoyl-CoA + Acetyl-CoA. Acetyl-CoA + Butanoyl-CoA <=> CoA + 3-Oxohexanoyl-CoA (R01177, EC 2.3.1.16, 2.3.1.9). Catalysed by acetyl-CoA C-acetyltransferase: fadA3 (LP6_1576), atoB (LP6_1803); acetyl-CoA acyltransferase: fadA.
(25) Butanoyl-CoA <=> Crotonoyl-CoA. Butanoyl-CoA + FAD <=> FADH2 + Crotonoyl-CoA (R01175, EC 1.3.99.-). Catalysed by acyl-CoA dehydrogenase: LP6_0296, LP6_1703.
(26) Crotonoyl-CoA <=> (S)-3-Hydroxybutanoyl-CoA. (S)-3-Hydroxybutanoyl-CoA <=> Crotonoyl-CoA + H2O (R03026, EC 4.2.1.150, 4.2.1.17). Catalysed by short-chain-enoyl-CoA hydratase: LP6_0859; 3-hydroxyacyl-CoA dehydrogenase / enoyl-CoA hydratase / 3-hydroxybutyryl-CoA epimerase: yfcX.
(27) (S)-3-Hydroxybutanoyl-CoA <=> Acetoacetyl-CoA. (S)-3-Hydroxybutanoyl-CoA + NAD+ <=> Acetoacetyl-CoA + NADH + H+ (R01975, EC 1.1.1.35). Catalysed by 3-hydroxyacyl-CoA dehydrogenase / enoyl-CoA hydratase / 3-hydroxybutyryl-CoA epimerase: yfcX; 3-hydroxyacyl-CoA dehydrogenase: LP6_1333.
(28) Acetoacetyl-CoA <=> Acetyl-CoA. 2 Acetyl-CoA <=> CoA + Acetoacetyl-CoA (R00238, EC 2.3.1.16, 2.3.1.9). Catalysed by acetyl-CoA C-acetyltransferase: fadA3, atoB; acetyl-CoA acyltransferase: fadA.

## Citrate cycle (TCA cycle, Krebs cycle) (module M00009, complete in this genome)
(1) Acetyl-CoA + Oxaloacetate <=> Citrate. Citrate + CoA <=> Acetyl-CoA + H2O + Oxaloacetate (R00351, EC 2.3.3.1, 2.3.3.5). Catalysed by citrate synthase: gltA (LP6_1396); 2-methylcitrate synthase: LP6_1508.
(2) Citrate <=> Isocitrate. Citrate <=> cis-Aconitate + H2O (R01325, EC 4.2.1.3). Catalysed by aconitate hydratase: acnA (LP6_1669). Then: Isocitrate <=> cis-Aconitate + H2O (R01900, EC 4.2.1.3). Catalysed by aconitate hydratase: acnA. Alternatively: Citrate <=> Isocitrate (R01324, EC 4.2.1.3). Catalysed by aconitate hydratase: acnA.
(3) Isocitrate <=> 2-Oxoglutarate. Isocitrate + NADP+ <=> Oxalosuccinate + NADPH + H+ (R01899, EC 1.1.1.42). Catalysed by isocitrate dehydrogenase: icd (LP6_0800). Then: Oxalosuccinate <=> 2-Oxoglutarate + CO2 (R00268, EC 1.1.1.42). Catalysed by isocitrate dehydrogenase: icd. Alternatively: Isocitrate + NADP+ <=> 2-Oxoglutarate + CO2 + NADPH + H+ (R00267, EC 1.1.1.42). Catalysed by isocitrate dehydrogenase: icd.
(4) 2-Oxoglutarate + Enzyme N6-(lipoyl)lysine => [Dihydrolipoyllysine-residue succinyltransferase] S-succinyldihydrolipoyllysine. 2-Oxoglutarate + Thiamin diphosphate <=> 3-Carboxy-1-hydroxypropyl-ThPP + CO2 (R00621, EC 1.2.4.2). Catalysed by 2-oxoglutarate dehydrogenase E1 component: sucA (LP6_0525). Then: 3-Carboxy-1-hydroxypropyl-ThPP + Enzyme N6-(lipoyl)lysine <=> [Dihydrolipoyllysine-residue succinyltransferase] S-succinyldihydrolipoyllysine + Thiamin diphosphate (R03316, EC 1.2.4.2). Catalysed by 2-oxoglutarate dehydrogenase E1 component: sucA. Alternatively: 2-Oxoglutarate + Enzyme N6-(lipoyl)lysine <=> [Dihydrolipoyllysine-residue succinyltransferase] S-succinyldihydrolipoyllysine + CO2 (R01700, EC 1.2.4.2). Catalysed by 2-oxoglutarate dehydrogenase E1 component: sucA.
(5) [Dihydrolipoyllysine-residue succinyltransferase] S-succinyldihydrolipoyllysine => Succinyl-CoA + Enzyme N6-(dihydrolipoyl)lysine. Succinyl-CoA + Enzyme N6-(dihydrolipoyl)lysine <=> CoA + [Dihydrolipoyllysine-residue succinyltransferase] S-succinyldihydrolipoyllysine (R02570, EC 2.3.1.61). Catalysed by 2-oxoglutarate dehydrogenase E2 component (dihydrolipoamide succinyltransferase): sucB (LP6_0526).
(6) Enzyme N6-(dihydrolipoyl)lysine <=> Enzyme N6-(lipoyl)lysine. Enzyme N6-(dihydrolipoyl)lysine + NAD+ <=> Enzyme N6-(lipoyl)lysine + NADH + H+ (R07618, EC 1.8.1.4). Catalysed by dihydrolipoyl dehydrogenase: lpdA (LP6_1481).
  Alternative to steps 4-5: 2-Oxoglutarate <=> Succinyl-CoA. 2 Reduced ferredoxin + Succinyl-CoA + CO2 + 2 H+ <=> 2 Oxidized ferredoxin + 2-Oxoglutarate + CoA (R01197, EC 1.2.7.11, 1.2.7.3). Catalysed by 2-oxoglutarate/2-oxoacid ferredoxin oxidoreductase subunit alpha: LP6_0935; 2-oxoglutarate/2-oxoacid ferredoxin oxidoreductase subunit beta: korB (LP6_0936).
(7) Succinyl-CoA <=> Succinate. ATP + Succinate + CoA <=> ADP + Orthophosphate + Succinyl-CoA (R00405, EC 6.2.1.5). Catalysed by succinyl-CoA synthetase alpha subunit: sucD (LP6_0528); succinyl-CoA synthetase beta subunit: sucC (LP6_0527).
(8) Succinate <=> Fumarate. Quinone + Succinate <=> Hydroquinone + Fumarate (R02164, EC 1.3.5.1). Catalysed by succinate dehydrogenase flavoprotein subunit: sdhA1 (LP6_0523); succinate dehydrogenase iron-sulfur subunit: sdhB1 (LP6_0524); succinate dehydrogenase cytochrome b subunit: sdhC (LP6_0521); succinate dehydrogenase membrane anchor subunit: sdhD (LP6_0522).
(9) Fumarate <=> (S)-Malate. (S)-Malate <=> Fumarate + H2O (R01082, EC 4.2.1.2). Catalysed by fumarate hydratase, class II: fumC (LP6_2972).
(10) (S)-Malate <=> Oxaloacetate. (S)-Malate + NAD+ <=> Oxaloacetate + NADH + H+ (R00342, EC 1.1.1.37). Catalysed by malate dehydrogenase: mdh (LP6_2381).

## Histidine biosynthesis, PRPP => histidine (module M00026, complete in this genome)
(1) 5-Phospho-alpha-D-ribose 1-diphosphate <=> 1-(5-Phospho-D-ribosyl)-ATP. 1-(5-Phospho-D-ribosyl)-ATP + Diphosphate <=> ATP + 5-Phospho-alpha-D-ribose 1-diphosphate (R01071, EC 2.4.2.17). Catalysed by ATP phosphoribosyltransferase: hisG (LP6_1182).
(2) 1-(5-Phospho-D-ribosyl)-ATP <=> Phosphoribosyl-AMP. 1-(5-Phospho-D-ribosyl)-ATP + H2O <=> Phosphoribosyl-AMP + Diphosphate (R04035, EC 3.6.1.31). Catalysed by phosphoribosyl-AMP cyclohydrolase / phosphoribosyl-ATP pyrophosphohydrolase: hisI (LP6_1175).
(3) Phosphoribosyl-AMP <=> 5-(5-Phospho-D-ribosylaminoformimino)-1-(5-phosphoribosyl)-imidazole-4-carboxamide. Phosphoribosyl-AMP + H2O <=> 5-(5-Phospho-D-ribosylaminoformimino)-1-(5-phosphoribosyl)-imidazole-4-carboxamide (R04037, EC 3.5.4.19). Catalysed by phosphoribosyl-AMP cyclohydrolase / phosphoribosyl-ATP pyrophosphohydrolase: hisI.
(4) 5-(5-Phospho-D-ribosylaminoformimino)-1-(5-phosphoribosyl)-imidazole-4-carboxamide <=> N-(5'-Phospho-D-1'-ribulosylformimino)-5-amino-1-(5''-phospho-D-ribosyl)-4-imidazolecarboxamide (R04640, EC 5.3.1.16). Catalysed by phosphoribosylformimino-5-aminoimidazole carboxamide ribotide isomerase: hisA (LP6_1177).
(5) N-(5'-Phospho-D-1'-ribulosylformimino)-5-amino-1-(5''-phospho-D-ribosyl)-4-imidazolecarboxamide <=> D-erythro-1-(Imidazol-4-yl)glycerol 3-phosphate. N-(5'-Phospho-D-1'-ribulosylformimino)-5-amino-1-(5''-phospho-D-ribosyl)-4-imidazolecarboxamide + L-Glutamine <=> D-erythro-1-(Imidazol-4-yl)glycerol 3-phosphate + 1-(5'-Phosphoribosyl)-5-amino-4-imidazolecarboxamide + L-Glutamate (R04558, EC 4.3.2.10). Catalysed by imidazole glycerol-phosphate synthase subunit HisF: hisF (LP6_0729), hisF4 (LP6_0754), hisF2 (LP6_1176); imidazole glycerol-phosphate synthase subunit HisH: hisH1 (LP6_0730), hisH2 (LP6_0755), hisH (LP6_1178).
(6) D-erythro-1-(Imidazol-4-yl)glycerol 3-phosphate <=> 3-(Imidazol-4-yl)-2-oxopropyl phosphate. D-erythro-1-(Imidazol-4-yl)glycerol 3-phosphate <=> 3-(Imidazol-4-yl)-2-oxopropyl phosphate + H2O (R03457, EC 4.2.1.19). Catalysed by imidazoleglycerol-phosphate dehydratase / histidinol-phosphatase: LP6_1179.
(7) 3-(Imidazol-4-yl)-2-oxopropyl phosphate <=> L-Histidinol phosphate. L-Histidinol phosphate + 2-Oxoglutarate <=> 3-(Imidazol-4-yl)-2-oxopropyl phosphate + L-Glutamate (R03243, EC 2.6.1.9). Catalysed by histidinol-phosphate aminotransferase: hisC (LP6_1180), hisC2 (LP6_1978).
(8) L-Histidinol phosphate <=> L-Histidinol. L-Histidinol phosphate + H2O <=> L-Histidinol + Orthophosphate (R03013, EC 3.1.3.15). Catalysed by imidazoleglycerol-phosphate dehydratase / histidinol-phosphatase: LP6_1179.
(9) L-Histidinol <=> L-Histidinal. L-Histidinol + NAD+ <=> L-Histidinal + NADH + H+ (R03012, EC 1.1.1.23). Catalysed by histidinol dehydrogenase: hisD (LP6_1181).
(10) L-Histidinal <=> L-Histidine. L-Histidinal + H2O + NAD+ <=> L-Histidine + NADH + H+ (R01163, EC 1.1.1.23). Catalysed by histidinol dehydrogenase: hisD.

## Glycolysis (Embden-Meyerhof pathway), glucose => pyruvate (module M00001, complete in this genome)
(1) alpha-D-Glucose <=> alpha-D-Glucose 6-phosphate. ATP + alpha-D-Glucose <=> ADP + alpha-D-Glucose 6-phosphate (R01786, EC 2.7.1.2). Catalysed by glucokinase: glk (LP6_0412).
(2) alpha-D-Glucose 6-phosphate <=> D-Fructose 6-phosphate (R13199, EC 5.3.1.9). Catalysed by glucose-6-phosphate isomerase: gpi (LP6_0743).
(3) D-Fructose 6-phosphate <=> D-Fructose 1,6-bisphosphate. ATP + D-Fructose 6-phosphate <=> ADP + D-Fructose 1,6-bisphosphate (R00756, EC 2.7.1.11). Catalysed by ATP-dependent phosphofructokinase / diphosphate-dependent phosphofructokinase: pfkA (LP6_1892).
(4) D-Fructose 1,6-bisphosphate <=> Glycerone phosphate + D-Glyceraldehyde 3-phosphate (R01068, EC 4.1.2.13). Catalysed by fructose-bisphosphate aldolase, class I: alf1 (LP6_0461).
(5) Glycerone phosphate <=> D-Glyceraldehyde 3-phosphate. D-Glyceraldehyde 3-phosphate <=> Glycerone phosphate (R01015, EC 5.3.1.1). Catalysed by triosephosphate isomerase (TIM): tpiA (LP6_2821).
(6) D-Glyceraldehyde 3-phosphate <=> 3-Phospho-D-glyceroyl phosphate. D-Glyceraldehyde 3-phosphate + Orthophosphate + NAD+ <=> 3-Phospho-D-glyceroyl phosphate + NADH + H+ (R01061, EC 1.2.1.12). Catalysed by glyceraldehyde 3-phosphate dehydrogenase (phosphorylating): gap (LP6_0143).
(7) 3-Phospho-D-glyceroyl phosphate <=> 3-Phospho-D-glycerate. ATP + 3-Phospho-D-glycerate <=> ADP + 3-Phospho-D-glyceroyl phosphate (R01512, EC 2.7.2.3). Catalysed by phosphoglycerate kinase: pgk (LP6_0142).
(8) 3-Phospho-D-glycerate <=> 2-Phospho-D-glycerate. 2-Phospho-D-glycerate <=> 3-Phospho-D-glycerate (R01518, EC 5.4.2.12). Catalysed by 2,3-bisphosphoglycerate-independent phosphoglycerate mutase: pgm (LP6_0492).
(9) 2-Phospho-D-glycerate <=> Phosphoenolpyruvate. 2-Phospho-D-glycerate <=> Phosphoenolpyruvate + H2O (R00658, EC 4.2.1.11). Catalysed by enolase 1/2/3: eno (LP6_2017).
(10) Phosphoenolpyruvate <=> Pyruvate. ATP + Pyruvate <=> ADP + Phosphoenolpyruvate (R00200, EC 2.7.1.40). Catalysed by pyruvate kinase: pykA (LP6_0141).

## Lysine biosynthesis, succinyl-DAP pathway, aspartate => lysine (module M00016, complete in this genome)
(1) L-Aspartate <=> 4-Phospho-L-aspartate. ATP + L-Aspartate <=> ADP + 4-Phospho-L-aspartate (R00480, EC 2.7.2.4). Catalysed by bifunctional diaminopimelate decarboxylase / aspartate kinase: lysC (LP6_1789).
(2) 4-Phospho-L-aspartate <=> L-Aspartate 4-semialdehyde. L-Aspartate 4-semialdehyde + Orthophosphate + NADP+ <=> 4-Phospho-L-aspartate + NADPH + H+ (R02291, EC 1.2.1.11). Catalysed by aspartate-semialdehyde dehydrogenase: asd (LP6_2329).
(3) L-Aspartate 4-semialdehyde <=> (2S,4S)-4-Hydroxy-2,3,4,5-tetrahydrodipicolinate. L-Aspartate 4-semialdehyde + Pyruvate <=> (2S,4S)-4-Hydroxy-2,3,4,5-tetrahydrodipicolinate + H2O (R10147, EC 4.3.3.7). Catalysed by 4-hydroxy-tetrahydrodipicolinate synthase: dapA (LP6_2341).
(4) (2S,4S)-4-Hydroxy-2,3,4,5-tetrahydrodipicolinate <=> 2,3,4,5-Tetrahydrodipicolinate. 2,3,4,5-Tetrahydrodipicolinate + NAD+ + H2O <=> (2S,4S)-4-Hydroxy-2,3,4,5-tetrahydrodipicolinate + NADH + H+ (R04198, EC 1.17.1.8). Catalysed by 4-hydroxy-tetrahydrodipicolinate reductase: dapB (LP6_0136). Alternatively: 2,3,4,5-Tetrahydrodipicolinate + NADP+ + H2O <=> (2S,4S)-4-Hydroxy-2,3,4,5-tetrahydrodipicolinate + NADPH + H+ (R04199, EC 1.17.1.8). Catalysed by 4-hydroxy-tetrahydrodipicolinate reductase: dapB.
(5) 2,3,4,5-Tetrahydrodipicolinate <=> N-Succinyl-2-L-amino-6-oxoheptanedioate. Succinyl-CoA + 2,3,4,5-Tetrahydrodipicolinate + H2O <=> CoA + N-Succinyl-2-L-amino-6-oxoheptanedioate (R04365, EC 2.3.1.117). Catalysed by 2,3,4,5-tetrahydropyridine-2,6-dicarboxylate N-succinyltransferase: dapD (LP6_0877).
(6) N-Succinyl-2-L-amino-6-oxoheptanedioate <=> N-Succinyl-LL-2,6-diaminoheptanedioate. N-Succinyl-LL-2,6-diaminoheptanedioate + 2-Oxoglutarate <=> N-Succinyl-2-L-amino-6-oxoheptanedioate + L-Glutamate (R04475, EC 2.6.1.17). Catalysed by acetylornithine/N-succinyldiaminopimelate aminotransferase: argD (LP6_3007).
(7) N-Succinyl-LL-2,6-diaminoheptanedioate <=> LL-2,6-Diaminoheptanedioate. N-Succinyl-LL-2,6-diaminoheptanedioate + H2O <=> Succinate + LL-2,6-Diaminoheptanedioate (R02734, EC 3.5.1.18). Catalysed by succinyl-diaminopimelate desuccinylase: dapE (LP6_0876).
(8) LL-2,6-Diaminoheptanedioate <=> meso-2,6-Diaminoheptanedioate (R02735, EC 5.1.1.7). Catalysed by diaminopimelate epimerase: dapF (LP6_0358).
(9) meso-2,6-Diaminoheptanedioate <=> L-Lysine. meso-2,6-Diaminoheptanedioate <=> L-Lysine + CO2 (R00451, EC 4.1.1.20). Catalysed by bifunctional diaminopimelate decarboxylase / aspartate kinase: lysC.

## Heme biosynthesis, plants and bacteria, glutamate => heme (module M00121, complete in this genome)
(1) L-Glutamate <=> L-Glutamyl-tRNA(Glu). tRNA(Glu) + L-Glutamate + ATP <=> L-Glutamyl-tRNA(Glu) + Diphosphate + AMP (R05578, EC 6.1.1.17). Catalysed by glutamyl-tRNA synthetase: gltX (LP6_1890).
(2) L-Glutamyl-tRNA(Glu) <=> (S)-4-Amino-5-oxopentanoate. L-Glutamyl-tRNA(Glu) + NADPH + H+ <=> (S)-4-Amino-5-oxopentanoate + tRNA(Glu) + NADP+ (R04109, EC 1.2.1.70). Catalysed by glutamyl-tRNA reductase: hemA (LP6_2363).
(3) (S)-4-Amino-5-oxopentanoate <=> 5-Aminolevulinate. 5-Aminolevulinate <=> (S)-4-Amino-5-oxopentanoate (R02272, EC 5.4.3.8). Catalysed by glutamate-1-semialdehyde 2,1-aminomutase: LP6_0751, hemL (LP6_1512).
(4) 5-Aminolevulinate <=> Porphobilinogen. 2 5-Aminolevulinate <=> Porphobilinogen + 2 H2O (R00036, EC 4.2.1.24). Catalysed by porphobilinogen synthase: hemB (LP6_1786).
(5) Porphobilinogen <=> Hydroxymethylbilane. 4 Porphobilinogen + H2O <=> Hydroxymethylbilane + 4 Ammonia (R00084, EC 2.5.1.61). Catalysed by hydroxymethylbilane synthase: hemC (LP6_2768).
(6) Hydroxymethylbilane <=> Uroporphyrinogen III. Hydroxymethylbilane <=> Uroporphyrinogen III + H2O (R03165, EC 4.2.1.75). Catalysed by uroporphyrinogen-III synthase: LP6_2769.
(7) Uroporphyrinogen III <=> Coproporphyrinogen III. Uroporphyrinogen III <=> Coproporphyrinogen III + 4 CO2 (R03197, EC 4.1.1.37). Catalysed by uroporphyrinogen decarboxylase: hemE (LP6_2008).
(8) Coproporphyrinogen III <=> Protoporphyrinogen IX. Coproporphyrinogen III + Oxygen <=> Protoporphyrinogen IX + 2 CO2 + 2 H2O (R03220, EC 1.3.3.3). Catalysed by coproporphyrinogen III oxidase: hemF (LP6_1199).
(9) Protoporphyrinogen IX <=> Protoporphyrin. Protoporphyrinogen IX + 3 Acceptor <=> Protoporphyrin + 3 Reduced acceptor (R12605, EC 1.3.99.-). Catalysed by protoporphyrinogen IX oxidase: LP6_1514.
(10) Protoporphyrin <=> Heme. Protoporphyrin + Fe2+ <=> Heme + 2 H+ (R00310, EC 4.98.1.1). Catalysed by protoporphyrin/coproporphyrin ferrochelatase: hemH (LP6_0418).

## Pimeloyl-ACP biosynthesis, BioC-BioH pathway, malonyl-ACP => pimeloyl-ACP (module M00572, complete in this genome)
(1) Malonyl-[acyl-carrier protein] <=> Malonyl-[acp] methyl ester. S-Adenosyl-L-methionine + Malonyl-[acyl-carrier protein] <=> S-Adenosyl-L-homocysteine + Malonyl-[acp] methyl ester (R09543, EC 2.1.1.197). Catalysed by malonyl-CoA O-methyltransferase: bioC (LP6_2359).
(2) Malonyl-[acp] methyl ester <=> 3-Ketoglutaryl-[acp] methyl ester. Malonyl-[acp] methyl ester + Malonyl-[acyl-carrier protein] <=> 3-Ketoglutaryl-[acp] methyl ester + CO2 + Acyl-carrier protein (R10115, EC 2.3.1.179, 2.3.1.41). Catalysed by 3-oxoacyl-[acyl-carrier-protein] synthase I: fabF; 3-oxoacyl-[acyl-carrier-protein] synthase II: fabF2, fabF1, LP6_1920.
(3) 3-Ketoglutaryl-[acp] methyl ester <=> 3-Hydroxyglutaryl-[acp] methyl ester. 3-Ketoglutaryl-[acp] methyl ester + NADPH + H+ <=> 3-Hydroxyglutaryl-[acp] methyl ester + NADP+ (R10116, EC 1.1.1.100). Catalysed by 3-oxoacyl-[acyl-carrier protein] reductase: fabG, fabG1.
(4) 3-Hydroxyglutaryl-[acp] methyl ester <=> Enoylglutaryl-[acp] methyl ester. 3-Hydroxyglutaryl-[acp] methyl ester <=> Enoylglutaryl-[acp] methyl ester + H2O (R10117, EC 4.2.1.59). Catalysed by 3-hydroxyacyl-[acyl-carrier-protein] dehydratase: fabZ.
(5) Enoylglutaryl-[acp] methyl ester <=> Glutaryl-[acp] methyl ester. Enoylglutaryl-[acp] methyl ester + NADPH + H+ <=> Glutaryl-[acp] methyl ester + NADP+ (R10118, EC 1.3.1.10). Catalysed by enoyl-[acyl-carrier protein] reductase I: fabI.
